Toluene degradation - Salmonella enterica subsp. enterica serovar Paratyphi A AKU12601
KEGG pathway sek00623
Organism: Salmonella enterica subsp. enterica serovar Paratyphi A AKU12601 (Prokaryotes > Bacteria > Enterobacteria > Salmonella)
Projected from a reference pathway through KEGG orthologs, so not all of it need apply to this organism.
Class: Metabolism > Xenobiotics biodegradation and metabolism

Reactions:
  3-Chloro-2-methyldienelactone => 3-Chloro-2-methylmaleylacetate. 3-Chloro-2-methyldienelactone + H2O <=> 3-Chloro-2-methylmaleylacetate (R09220, EC 3.1.1.45). Catalysed by carboxymethylenebutenolidase: SSPA3546.
  2-Chloro-5-methyl-cis-dienelactone => 2-Chloro-5-methylmaleylacetate. 2-Chloro-5-methyl-cis-dienelactone + H2O <=> 2-Chloro-5-methylmaleylacetate (R09222, EC 3.1.1.45). Catalysed by carboxymethylenebutenolidase: SSPA3546.
